One subsystem of 469616.30 (emmamglass/PATHGENN), a genome-scale metabolic model of Fusobacterium mortiferum ATCC 9817: 11 reactions and 11 genes.
The model file names no subsystems; reactions are grouped by the subsystem or pathway that their identifiers have in BiGG, VMH, KEGG or MetaCyc, so a group may be only a fragment of its pathway.
The model names genes by KEGG entries, such as fmo:C4N19_01870. These are probably homologs, not this organism's own genes.

1. 1-Deoxy-D-xylulose-5-phosphate isomeroreductase, EC 1.1.1.267
   2-C-methyl-D-erythritol4-phosphate + NADP <-> 1-deoxy-D-xylulose5-phosphate + NADPH + H+  (cytosol)
   Genes: fmo:C4N19_01870

2. 2-C-methyl-D-erythritol 2,4-cyclodiphosphate synthase, EC 4.6.1.12
   2-C-methyl-D-erythritol2-4-cyclodiphosphate + CMP -> 2-phospho-4--cytidine5-diphospho-2-C-methyl-D-erythritol  (cytosol)
   Genes: fmo:C4N19_03975

3. Cdp-Me Kinase, EC 2.7.1.148
   4--cytidine5-diphospho-2-C-methyl-D-erythritol + ATP <-> ADP + H+ + 2-phospho-4--cytidine5-diphospho-2-C-methyl-D-erythritol  (cytosol)
   Genes: fmo:C4N19_02570

4. (E)-4-hydroxy-3-methylbut-2-en-1-yl-diphosphate:oxidized ferredoxin, EC 1.17.7.1
   2 H+ + 2-C-methyl-D-erythritol2-4-cyclodiphosphate + 2 Reducedferredoxin <-> H2O + 1-Hydroxy-2-methyl-2-butenyl 4-diphosphate + 2 Oxidizedferredoxin  (cytosol)
   Genes: fmo:C4N19_04510

5. (E)-4-hydroxy-3-methylbut-2-en-1-yl diphosphate reductase, EC 1.17.1.2
   1-Hydroxy-2-methyl-2-butenyl 4-diphosphate + NADH + H+ -> DMAPP + H2O + NAD  (cytosol)
   Genes: fmo:C4N19_05125 or mtho:MOTHE_c13140 or piv:NCTC13079_00754

6. (2E,6E)-farnesyl diphosphate synthetase, EC 2.5.1.1
   Isopentenyldiphosphate + DMAPP -> PPi + H+ + Geranyldiphosphate  (cytosol)
   Genes: fmo:C4N19_05040

7. (2E,6E)-farnesyl diphosphate synthase, EC 2.5.1.10
   Geranyldiphosphate + Isopentenyldiphosphate -> PPi + H+ + Farnesyldiphosphate  (cytosol)
   Genes: fmo:C4N19_05040

8. Heppp Synthase, EC 2.5.1.30
   4 Isopentenyldiphosphate + Farnesyldiphosphate -> all-trans-Heptaprenyl diphosphate + 4 PPi + 4 H+  (cytosol)
   Genes: sth:STH903 or fmo:C4N19_01500

9. Trans,Trans-Farnesyl-Diphosphate:Isopentenyl-Diphosphate Farnesyltranstransferase, EC 2.5.1.29
   Isopentenyldiphosphate + Farnesyldiphosphate -> Geranylgeranyl diphosphate + PPi + H+  (cytosol)
   Genes: fmo:C4N19_05040

10. (E)-4-hydroxy-3-methylbut-2-en-1-yl diphosphate reductase, EC 1.17.1.2
   NADPH + H+ + 1-Hydroxy-2-methyl-2-butenyl 4-diphosphate -> H2O + NADP + Isopentenyldiphosphate  (cytosol)
   Genes: fmo:C4N19_05125 or mtho:MOTHE_c13140 or piv:NCTC13079_00754

11. Di-Trans,Poly-Cis-Decaprenyl-Diphosphate:Isopentenyl-Diphosphate, EC 2.5.1.31
   trans,trans,cis-Geranylgeranyl diphosphate + 7 Isopentenyldiphosphate -> 7 PPi + 7 H+ + Bactoprenyl diphosphate  (cytosol)
   Genes: fmo:C4N19_01880

Subsystem: Terpenoid backbone biosynthesis